# Cardiolipin Biosynthesis CL(18:4(6Z,9Z,12Z,15Z)/18:0/18:4(6Z,9Z,12Z,15Z)/14:0) (SMP0660102)

Organism: Rattus norvegicus
Category: Metabolite Pathway / Metabolic
Propagated by homology from SMP0219518

## Summary
Cardiolipin (CL) is an important component of the inner mitochondrial membrane where it constitutes about 20% of the total lipid composition. It is essential for the optimal function of numerous enzymes that are involved in mitochondrial energy metabolism (Wikipedia). Cardiolipin biosynthesis occurs mainly in the mitochondria, but there also exists an alternative synthesis route for CDP-diacylglycerol that takes place in the endoplasmic reticulum. This second route may supplement this pathway. All membrane-localized enzymes are coloured dark green in the image. First, dihydroxyacetone phosphate (or glycerone phosphate) from glycolysis is used by the cytosolic enzyme glycerol-3-phosphate dehydrogenase [NAD(+)] to synthesize sn-glycerol 3-phosphate. Second, the mitochondrial outer membrane enzyme glycerol-3-phosphate acyltransferase esterifies an acyl-group to the sn-1 position of sn-glycerol 3-phosphate to form 1-acyl-sn-glycerol 3-phosphate (lysophosphatidic acid or LPA). Third, the enzyme 1-acyl-sn-glycerol-3-phosphate acyltransferase converts LPA into phosphatidic acid (PA or 1,2-diacyl-sn-glycerol 3-phosphate) by esterifying an acyl-group to the sn-2 position of the glycerol backbone. PA is then transferred to the inner mitochondrial membrane to continue cardiolipin synthesis. Fourth, magnesium-dependent phosphatidate cytidylyltransferase catalyzes the conversion of PA into CDP-diacylglycerol. Fifth, CDP-diacylglycerol--glycerol-3-phosphate 3-phosphatidyltransferase synthesizes phosphatidylglycerophosphate (PGP). Sixth, phosphatidylglycerophosphatase and protein-tyrosine phosphatase dephosphorylates PGP to form phosphatidylglycerol (PG). Last, cardiolipin synthase catalyzes the synthesis of cardiolipin by transferring a phosphatidyl group from a second CDP-diacylglycerol to PG. It requires a divalent metal cation cofactor.

## References
PMID 15057822, PMID 22673903, PMID 15489334, PMID 15632090